One subsystem of AGORA2 Campylobacter jejuni subsp doylei 269 97, a genome-scale metabolic model of Campylobacter jejuni subsp doylei 269 97, version 2.01: 135 reactions and 36 genes.

- S-Adenosyl-L-homocysteine + H2O => Adenine + S-Ribosyl-L-homocysteine in the cytosol. S-adenosylhomocysteine nucleosidase (EC 3.2.2.9), no gene assigned.
- 14-methyl-hexa-decanoyl-ACP + CoA <=> acyl carrier protein + fa12coa,Anteiso-C17:0 CoA Anteisoheptadecanoyl-CoA in the cytosol. 14-methyl-hexa-decanoyl-ACP[acyl-carrier-protein] transferase (EC 2.3.1.180), encoded by JJD26997_RS00575 or WP_011989512.1.
- 2-methylbutanoyl-CoA(4-) + acyl carrier protein <=> 2-methylbutanoyl-ACP,2-methylbutyryl-ACP + CoA in the cytosol. 2-methylbutanoyl-CoA[acyl-carrier-protein] transferase (EC 2.3.1.180), encoded by WP_011989512.1 or JJD26997_RS00575.
- 12-methyl-tetra-decanoyl-ACP + CoA <=> acyl carrier protein + fa4coa,Anteiso-C15:0 CoA Anteisopentadecanoyl-CoA in the cytosol. 12-methyl-tetra-decanoyl-ACP[acyl-carrier-protein] transferase (EC 2.3.1.180), encoded by WP_011989512.1 or JJD26997_RS00575.
- acyl carrier protein + isobutyryl-CoA(4-) <=> 2-methylpropionyl-ACP,isobutyryl-ACP + CoA in the cytosol. 2-methylpropionyl-CoA[acyl-carrier-protein] transferase (EC 2.3.1.180), encoded by WP_011989512.1 or JJD26997_RS00575.
- 14-methyl-pentadecanoyl-ACP + CoA <=> acyl carrier protein + fa6coa,Iso-C16:0 CoA Isohexadecanoyl-CoA in the cytosol. 14-methyl-pentadecanoyl-ACP[acyl-carrier-protein] transferase (EC 2.3.1.180), encoded by JJD26997_RS00575 or WP_011989512.1.
- 15-methyl-hexa-decanoyl-ACP + CoA <=> acyl carrier protein + fa11coa, Iso-C17:0 CoA Isoheptadecanoyl-CoA in the cytosol. 15-methyl-hexa-decanoyl-ACP[acyl-carrier-protein] transferase (EC 2.3.1.180), encoded by WP_011989512.1 or JJD26997_RS00575.
- 13-methyl-tetra-decanoyl-ACP + CoA <=> acyl carrier protein + fa3coa,Iso-C15:0 CoA Isopentadecanoyl-CoA in the cytosol. 13-methyl-tetra-decanoyl-ACP[acyl-carrier-protein] transferase (EC 2.3.1.180), encoded by JJD26997_RS00575 or WP_011989512.1.
- 12-methyl-tridecanoyl-ACP + CoA <=> acyl carrier protein + fa1coa,Iso-C14:0 CoA Isotetradecanoyl-CoA in the cytosol. 12-methyl-tridecanoyl-ACP[acyl-carrier-protein] transferase (EC 2.3.1.180), encoded by WP_011989512.1 or JJD26997_RS00575.
- acyl carrier protein + Isovaleryl-CoA <=> 3-methylbutanoyl-ACP,isovaleryl-ACP + CoA in the cytosol. 3-methylbutanoyl-CoA[acyl-carrier-protein] transferase (EC 2.3.1.180), encoded by WP_011989512.1 or JJD26997_RS00575.
- CoA + Palmitoyl-ACP (n-C16:0ACP) <=> acyl carrier protein + Palmitoyl-CoA (n-C16:0CoA) in the cytosol. hexadecanoyl-ACP[acyl-carrier-protein] transferase (EC 2.3.1.180), encoded by JJD26997_RS00575 or WP_011989512.1.
- CoA + Octadecanoyl-ACP (n-C18:0ACP) <=> acyl carrier protein + Stearoyl-CoA (n-C18:0CoA) in the cytosol. stearyl-ACP[acyl-carrier-protein] transferase (EC 2.3.1.180), encoded by JJD26997_RS00575 or WP_011989512.1.
- CoA + Myristoyl-ACP (n-C14:0ACP) <=> acyl carrier protein + Tetradecanoyl-CoA (n-C14:0CoA) in the cytosol. tetradecanoyl-ACP[acyl-carrier-protein] transferase (EC 2.3.1.180), encoded by JJD26997_RS00575 or WP_011989512.1.
- 1-tetradecanoyl-sn-glycerol 3-phosphate + Tetradecanoyl-CoA (n-C14:0CoA) => CoA + 1,2-ditetradecanoyl-sn-glycerol 3-phosphate in the cytosol. myristoyl-1-acylglycerol-3-phosphate O-acyltransferase (EC 2.3.1.51), encoded by JJD26997_RS06585.
- CTP + H+ + 1,2-ditetradecanoyl-sn-glycerol 3-phosphate => CDP-1,2-ditetradecanoylglycerol + Diphosphate in the cytosol. CDP-diacylglycerol synthetase (n-C14:0) (EC 2.7.7.41), encoded by JJD26997_RS01655 or WP_011989701.1.
- CDP-1,2-ditetradecanoylglycerol + Glycerol 3-phosphate => CMP + H+ + Phosphatidylglycerophosphate (ditetradecanoyl, n-C14:0) in the cytosol. Phosphatidylglycerol synthase (n-C14:0) (EC 2.7.8.5), encoded by WP_011989926.1 or JJD26997_RS03065.
- H2O + Phosphatidylglycerophosphate (ditetradecanoyl, n-C14:0) => Phosphatidylglycerol (ditetradecanoyl, n-C14:0) + phosphate in the cytosol. phosphatidylglycerol phosphate phosphatase (n-C14:0) (EC 3.1.3.27), encoded by WP_011990903.1 or JJD26997_RS09090.
- CDP-1,2-ditetradecanoylglycerol + L-serine => CMP + H+ + phosphatidylserine (ditetradecanoyl, n-C14:0) in the cytosol. Phosphatidylserine syntase (n-C14:0) (EC 2.7.8.8), encoded by WP_011989886.1 or JJD26997_RS02820.
- H+ + phosphatidylserine (ditetradecanoyl, n-C14:0) => CO2 + phosphatidylethanolamine (ditetradecanoyl, n-C14:0) in the cytosol. Phosphatidylserine decarboxylase (n-C14:0) (EC 4.1.1.65), encoded by JJD26997_RS04630 or WP_011989885.1 or WP_011990196.1.
- 1-octadecanoyl-sn-glycerol 3-phosphate + Stearoyl-CoA (n-C18:0CoA) => CoA + 1,2-dioctadecanoyl-sn-glycerol 3-phosphate in the cytosol. stearoyl-1-acylglycerol-3-phosphate O-acyltransferase (EC 2.3.1.51), encoded by JJD26997_RS06585.
- CTP + H+ + 1,2-dioctadecanoyl-sn-glycerol 3-phosphate => CDP-1,2-dioctadecanoylglycerol + Diphosphate in the cytosol. CDP-diacylglycerol synthetase (n-C18:0) (EC 2.7.7.41), encoded by WP_011989701.1 or JJD26997_RS01655.
- CDP-1,2-dioctadecanoylglycerol + Glycerol 3-phosphate => CMP + H+ + Phosphatidylglycerophosphate (dioctadecanoyl, n-C18:0) in the cytosol. Phosphatidylglycerol synthase (n-C18:0) (EC 2.7.8.5), encoded by WP_011989926.1 or JJD26997_RS03065.
- H2O + Phosphatidylglycerophosphate (dioctadecanoyl, n-C18:0) => Phosphatidylglycerol (dioctadecanoyl, n-C18:0) + phosphate in the cytosol. phosphatidylglycerol phosphate phosphatase (n-C18:0) (EC 3.1.3.27), encoded by WP_011990903.1 or JJD26997_RS09090.
- 2 Phosphatidylglycerol (dioctadecanoyl, n-C18:0) <=> cardiolipin (tetraoctadecanoyl, n-C18:0) + Glycerol in the cytosol. stearoyl-cardiolipin synthase (EC 2.7.8.-), no gene assigned.
- 2 Phosphatidylglycerol (14-methyl-hexadecanoyl, anteiso-C17) <=> cardiolipin (14-methyl-hexadecanoyl, anteiso-C17) + Glycerol in the cytosol. anteisoheptadecanoyl-cardiolipin synthase (EC 2.7.8.-), no gene assigned.
- 2 Phosphatidylglycerol (15-methyl-hexadecanoyl, iso-C17) <=> cardiolipin (15-methyl-hexadecanoyl, iso-C17) + Glycerol in the cytosol. isoheptadecanoyl-cardiolipin synthase (EC 2.7.8.-), no gene assigned.
- CDP-1,2-dioctadecanoylglycerol + L-serine => CMP + H+ + phosphatidylserine (dioctadecanoyl, n-C18:0) in the cytosol. Phosphatidylserine syntase (n-C18:0) (EC 2.7.8.8), encoded by WP_011989886.1 or JJD26997_RS02820.
- H+ + phosphatidylserine (dioctadecanoyl, n-C18:0) => CO2 + phosphatidylethanolamine (dioctadecanoyl, n-C18:0) in the cytosol. Phosphatidylserine decarboxylase (n-C18:0) (EC 4.1.1.65), encoded by WP_011990196.1 or JJD26997_RS04630 or WP_011989885.1.
- 1-hexadecanoyl-sn-glycerol 3-phosphate + Palmitoyl-CoA (n-C16:0CoA) => CoA + 1,2-dihexadecanoyl-sn-glycerol 3-phosphate in the cytosol. palmitoyl-1-acylglycerol-3-phosphate O-acyltransferase (EC 2.3.1.51), encoded by JJD26997_RS06585.
- CTP + H+ + 1,2-dihexadecanoyl-sn-glycerol 3-phosphate => CDP-1,2-dihexadecanoylglycerol + Diphosphate in the cytosol. CDP-diacylglycerol synthetase (n-C16:0) (EC 2.7.7.41), encoded by WP_011989701.1 or JJD26997_RS01655.
- CDP-1,2-dihexadecanoylglycerol + Glycerol 3-phosphate => CMP + H+ + Phosphatidylglycerophosphate (dihexadecanoyl, n-C16:0) in the cytosol. Phosphatidylglycerol synthase (n-C16:0) (EC 2.7.8.5), encoded by JJD26997_RS03065 or WP_011989926.1.
- H2O + Phosphatidylglycerophosphate (dihexadecanoyl, n-C16:0) => Phosphatidylglycerol (dihexadecanoyl, n-C16:0) + phosphate in the cytosol. phosphatidylglycerol phosphate phosphatase (n-C16:0) (EC 3.1.3.27), encoded by JJD26997_RS09090 or WP_011990903.1.
- CDP-1,2-dihexadecanoylglycerol + L-serine => CMP + H+ + phosphatidylserine (dihexadecanoyl, n-C16:0) in the cytosol. Phosphatidylserine syntase (n-C16:0) (EC 2.7.8.8), encoded by JJD26997_RS02820 or WP_011989886.1.
- H+ + phosphatidylserine (dihexadecanoyl, n-C16:0) => CO2 + phosphatidylethanolamine (dihexadecanoyl, n-C16:0) in the cytosol. Phosphatidylserine decarboxylase (n-C16:0) (EC 4.1.1.65), encoded by WP_011989885.1 or JJD26997_RS04630 or WP_011990196.1.
- 1-isotetradecanoyl-sn-glycerol 3-phosphate (12-methyl-tridecanoyl, iso-C14) + fa1coa,Iso-C14:0 CoA Isotetradecanoyl-CoA => CoA + H+ + 1,2-diisotetradecanoyl-sn-glycerol 3-phosphate (12-methyl-tridecanoyl, iso-C14) in the cytosol. isotetradecanoyl-1-acylglycerol-3-phosphate O-acyltransferase (EC 2.3.1.51), encoded by JJD26997_RS06585.
- CTP + H+ + 1,2-diisotetradecanoyl-sn-glycerol 3-phosphate (12-methyl-tridecanoyl, iso-C14) => CDP-1,2-diisotetradecanoylglycerol (12-methyl-tridecanoyl, iso-C14) + Diphosphate in the cytosol. isotetradecanoyl-phosphatidate cytidylyltransferase (EC 2.7.7.41), encoded by JJD26997_RS01655 or WP_011989701.1.
- CDP-1,2-diisotetradecanoylglycerol (12-methyl-tridecanoyl, iso-C14) + Glycerol 3-phosphate => CMP + H+ + Phosphatidylglycerophosphate (12-methyltridecanoyl, iso-C14) in the cytosol. isotetradecanoyl-CDPdiacylglycerolsn-glycerol-3-phosphate 3-phosphatidyltransferase (EC 2.7.8.5), encoded by WP_011989926.1 or JJD26997_RS03065.
- H2O + Phosphatidylglycerophosphate (12-methyltridecanoyl, iso-C14) => Phosphatidylglycerol (12-methyltridecanoyl, iso-C14) + phosphate in the cytosol. isotetradecanoyl-Phosphatidylglycerophosphate phosphohydrolase (EC 3.1.3.27), encoded by JJD26997_RS09090 or WP_011990903.1.
- CDP-1,2-diisotetradecanoylglycerol (12-methyl-tridecanoyl, iso-C14) + L-serine => CMP + H+ + Phosphatidylserine (12-methyl-tridecanoyl, iso-C14) in the cytosol. isotetradecanoyl-CDPdiacylglycerol-serine O-phosphatidyltransferase (EC 2.7.8.8), encoded by WP_011989886.1 or JJD26997_RS02820.
- H+ + Phosphatidylserine (12-methyl-tridecanoyl, iso-C14) => CO2 + Phosphatidylethanolamine (12-methyl-tridecanoyl, iso-C14) in the cytosol. isotetradecanoyl-phosphatidylserine decarboxylase (EC 4.1.1.65), encoded by WP_011989885.1 or JJD26997_RS04630 or WP_011990196.1.
- Glycerol 3-phosphate + H+ + fa1coa,Iso-C14:0 CoA Isotetradecanoyl-CoA => 1-isotetradecanoyl-sn-glycerol 3-phosphate (12-methyl-tridecanoyl, iso-C14) + CoA in the cytosol. isotetradecanoyl-glycerol-3-phosphate O-acyltransferase (EC 2.3.1.15), encoded by WP_011990634.1 or (JJD26997_RS07440 and JJD26997_RS07575).
- 1-isopentadecanoyl-sn-glycerol 3-phosphate (13-methyl-tetradecanoyl, iso-C15) + fa3coa,Iso-C15:0 CoA Isopentadecanoyl-CoA => CoA + H+ + 1,2-diisopentadecanoyl-sn-glycerol 3-phosphate (13-methyl-tetradecanoyl, iso-C15) in the cytosol. isopentadecanoyl-1-acylglycerol-3-phosphate O-acyltransferase (EC 2.3.1.51), encoded by JJD26997_RS06585.
- CTP + H+ + 1,2-diisopentadecanoyl-sn-glycerol 3-phosphate (13-methyl-tetradecanoyl, iso-C15) => CDP-1,2-diisopentadecanoylglycerol (13-methyl-tetradecanoyl, iso-C15) + Diphosphate in the cytosol. isopentadecanoyl-phosphatidate cytidylyltransferase (EC 2.7.7.41), encoded by JJD26997_RS01655 or WP_011989701.1.
- CDP-1,2-diisopentadecanoylglycerol (13-methyl-tetradecanoyl, iso-C15) + Glycerol 3-phosphate => CMP + H+ + Phosphatidylglycerophosphate (13-methyltetradecanoyl, iso-C15) in the cytosol. isopentadecanoyl-CDPdiacylglycerolsn-glycerol-3-phosphate 3-phosphatidyltransferase (EC 2.7.8.5), encoded by WP_011989926.1 or JJD26997_RS03065.
- H2O + Phosphatidylglycerophosphate (13-methyltetradecanoyl, iso-C15) => Phosphatidylglycerol (13-methyltetradecanoyl, iso-C15) + phosphate in the cytosol. isopentadecanoyl-Phosphatidylglycerophosphate phosphohydrolase (EC 3.1.3.27), encoded by WP_011990903.1 or JJD26997_RS09090.
- CDP-1,2-diisopentadecanoylglycerol (13-methyl-tetradecanoyl, iso-C15) + L-serine => CMP + H+ + Phosphatidylserine (13-methyl-tetradecanoyl, iso-C15) in the cytosol. isopentadecanoyl-CDPdiacylglycerol-serine O-phosphatidyltransferase (EC 2.7.8.8), encoded by JJD26997_RS02820 or WP_011989886.1.
- H+ + Phosphatidylserine (13-methyl-tetradecanoyl, iso-C15) => CO2 + Phosphatidylethanolamine (13-methyl-tetradecanoyl, iso-C15) in the cytosol. isopentadecanoyl-phosphatidylserine decarboxylase (EC 4.1.1.65), encoded by WP_011990196.1 or JJD26997_RS04630 or WP_011989885.1.
- Glycerol 3-phosphate + H+ + fa3coa,Iso-C15:0 CoA Isopentadecanoyl-CoA => 1-isopentadecanoyl-sn-glycerol 3-phosphate (13-methyl-tetradecanoyl, iso-C15) + CoA in the cytosol. isopentadecanoyl-glycerol-3-phosphate O-acyltransferase (EC 2.3.1.15), encoded by WP_011990634.1 or (JJD26997_RS07440 and JJD26997_RS07575).
- 1-isoheptadecanoyl-sn-glycerol 3-phosphate (15-methyl-hexadecanoyl, iso-C17) + fa11coa, Iso-C17:0 CoA Isoheptadecanoyl-CoA => CoA + 1,2-diisoheptadecanoyl-sn-glycerol 3-phosphate (15-methyl-hexadecanoyl, iso-C17) in the cytosol. isoheptadecanoyl-1-acylglycerol-3-phosphate O-acyltransferase (EC 2.3.1.51), encoded by JJD26997_RS06585.
- CTP + H+ + 1,2-diisoheptadecanoyl-sn-glycerol 3-phosphate (15-methyl-hexadecanoyl, iso-C17) => CDP-1,2-diisoheptadecanoylglycerol (15-methyl-hexadecanoyl, iso-C17) + Diphosphate in the cytosol. isoheptadecanoyl-phosphatidate cytidylyltransferase (EC 2.7.7.41), encoded by JJD26997_RS01655 or WP_011989701.1.
- CDP-1,2-diisoheptadecanoylglycerol (15-methyl-hexadecanoyl, iso-C17) + Glycerol 3-phosphate => CMP + H+ + Phosphatidylglycerophosphate (15-methyl-hexadecanoyl, iso-C17) in the cytosol. isoheptadecanoyl-CDPdiacylglycerolsn-glycerol-3-phosphate 3-phosphatidyltransferase (EC 2.7.8.5), encoded by WP_011989926.1 or JJD26997_RS03065.
- H2O + Phosphatidylglycerophosphate (15-methyl-hexadecanoyl, iso-C17) => Phosphatidylglycerol (15-methyl-hexadecanoyl, iso-C17) + phosphate in the cytosol. isoheptadecanoyl-Phosphatidylglycerophosphate phosphohydrolase (EC 3.1.3.27), encoded by JJD26997_RS09090 or WP_011990903.1.
- CDP-1,2-diisoheptadecanoylglycerol (15-methyl-hexadecanoyl, iso-C17) + L-serine => CMP + H+ + Phosphatidylserine (15-methyl-hexadecanoyl, iso-C17) in the cytosol. isoheptadecanoyl-CDPdiacylglycerol-serine O-phosphatidyltransferase (EC 2.7.8.8), encoded by JJD26997_RS02820 or WP_011989886.1.
- H+ + Phosphatidylserine (15-methyl-hexadecanoyl, iso-C17) => CO2 + Phosphatidylethanolamine (15-methyl-hexadecanoyl, iso-C17) in the cytosol. isoheptadecanoyl-phosphatidylserine decarboxylase (EC 4.1.1.65), encoded by WP_011990196.1 or JJD26997_RS04630 or WP_011989885.1.
- Glycerol 3-phosphate + fa11coa, Iso-C17:0 CoA Isoheptadecanoyl-CoA => 1-isoheptadecanoyl-sn-glycerol 3-phosphate (15-methyl-hexadecanoyl, iso-C17) + CoA in the cytosol. isoheptadecanoyl-glycerol-3-phosphate O-acyltransferase (EC 2.3.1.15), encoded by WP_011990634.1 or (JJD26997_RS07440 and JJD26997_RS07575).
- 1-isohexadecanoyl-sn-glycerol 3-phosphate (14-methyl-pentadecanoyl, iso-C16) + fa6coa,Iso-C16:0 CoA Isohexadecanoyl-CoA => CoA + H+ + 1,2-diisohexadecanoyl-sn-glycerol 3-phosphate (14-methyl-pentadecanoyl, iso-C16) in the cytosol. isohexadecanoyl-1-acylglycerol-3-phosphate O-acyltransferase (EC 2.3.1.51), encoded by JJD26997_RS06585.
- CTP + H+ + 1,2-diisohexadecanoyl-sn-glycerol 3-phosphate (14-methyl-pentadecanoyl, iso-C16) => CDP-1,2-diisohexadecanoylglycerol (14-methyl-pentadecanoyl, iso-C16) + Diphosphate in the cytosol. isohexadecanoyl-phosphatidate cytidylyltransferase (EC 2.7.7.41), encoded by WP_011989701.1 or JJD26997_RS01655.
- CDP-1,2-diisohexadecanoylglycerol (14-methyl-pentadecanoyl, iso-C16) + Glycerol 3-phosphate => CMP + H+ + Phosphatidylglycerophosphate (14-methylpentadecanoyl, iso-C16) in the cytosol. isohexadecanoyl-CDPdiacylglycerolsn-glycerol-3-phosphate 3-phosphatidyltransferase (EC 2.7.8.5), encoded by JJD26997_RS03065 or WP_011989926.1.
- H2O + Phosphatidylglycerophosphate (14-methylpentadecanoyl, iso-C16) => Phosphatidylglycerol (14-methylpentadecanoyl, iso-C16) + phosphate in the cytosol. isohexadecanoyl-Phosphatidylglycerophosphate phosphohydrolase (EC 3.1.3.27), encoded by WP_011990903.1 or JJD26997_RS09090.
- CDP-1,2-diisohexadecanoylglycerol (14-methyl-pentadecanoyl, iso-C16) + L-serine => CMP + H+ + Phosphatidylserine (14-methyl-pentadecanoyl, iso-C16) in the cytosol. isohexadecanoyl-CDPdiacylglycerol-serine O-phosphatidyltransferase (EC 2.7.8.8), encoded by JJD26997_RS02820 or WP_011989886.1.
- H+ + Phosphatidylserine (14-methyl-pentadecanoyl, iso-C16) => CO2 + Phosphatidylethanolamine (14-methyl-pentadecanoyl, iso-C16) in the cytosol. isohexadecanoyl-phosphatidylserine decarboxylase (EC 4.1.1.65), encoded by JJD26997_RS04630 or WP_011989885.1 or WP_011990196.1.
- Glycerol 3-phosphate + H+ + fa6coa,Iso-C16:0 CoA Isohexadecanoyl-CoA => 1-isohexadecanoyl-sn-glycerol 3-phosphate (14-methyl-pentadecanoyl, iso-C16) + CoA in the cytosol. isohexadecanoyl-glycerol-3-phosphate O-acyltransferase (EC 2.3.1.15), encoded by WP_011990634.1 or (JJD26997_RS07575 and JJD26997_RS07440).
- 1-anteisopentadecanoyl-sn-glycerol 3-phosphate (12-methyl-tetradecanoyl, anteiso-C15) + fa4coa,Anteiso-C15:0 CoA Anteisopentadecanoyl-CoA => CoA + H+ + 1,2-dianteisopentadecanoyl-sn-glycerol 3-phosphate (12-methyl-tetradecanoyl, anteiso-C15) in the cytosol. anteisopentadecanoyl-1-acylglycerol-3-phosphate O-acyltransferase (EC 2.3.1.51), encoded by JJD26997_RS06585.
- CTP + H+ + 1,2-dianteisopentadecanoyl-sn-glycerol 3-phosphate (12-methyl-tetradecanoyl, anteiso-C15) => CDP-1,2-dianteisopentadecanoylglycerol (12-methyl-tetradecanoyl, anteiso-C15) + Diphosphate in the cytosol. anteisopentadecanoyl-phosphatidate cytidylyltransferase (EC 2.7.7.41), encoded by JJD26997_RS01655 or WP_011989701.1.
- CDP-1,2-dianteisopentadecanoylglycerol (12-methyl-tetradecanoyl, anteiso-C15) + Glycerol 3-phosphate => CMP + H+ + Phosphatidylglycerophosphate (12-methyl-tetradecanoyl, anteiso-C15) in the cytosol. anteisopentadecanoyl-CDPdiacylglycerolsn-glycerol-3-phosphate 3-phosphatidyltransferase (EC 2.7.8.5), encoded by JJD26997_RS03065 or WP_011989926.1.
- H2O + Phosphatidylglycerophosphate (12-methyl-tetradecanoyl, anteiso-C15) => Phosphatidylglycerol (12-methyl-tetradecanoyl, anteiso-C15) + phosphate in the cytosol. anteisopentadecanoyl-Phosphatidylglycerophosphate phosphohydrolase (EC 3.1.3.27), encoded by WP_011990903.1 or JJD26997_RS09090.
- CDP-1,2-dianteisopentadecanoylglycerol (12-methyl-tetradecanoyl, anteiso-C15) + L-serine => CMP + H+ + Phosphatidylserine (12-methyl-tetradecanoyl, anteiso-C15) in the cytosol. anteisopentadecanoyl-CDPdiacylglycerol-serine O-phosphatidyltransferase (EC 2.7.8.8), encoded by WP_011989886.1 or JJD26997_RS02820.
- H+ + Phosphatidylserine (12-methyl-tetradecanoyl, anteiso-C15) => CO2 + Phosphatidylethanolamine (12-methyl-tetradecanoyl, anteiso-C15) in the cytosol. anteisopentadecanoyl-phosphatidylserine decarboxylase (EC 4.1.1.65), encoded by WP_011989885.1 or JJD26997_RS04630 or WP_011990196.1.
- fa4coa,Anteiso-C15:0 CoA Anteisopentadecanoyl-CoA + Glycerol 3-phosphate + H+ => 1-anteisopentadecanoyl-sn-glycerol 3-phosphate (12-methyl-tetradecanoyl, anteiso-C15) + CoA in the cytosol. anteisopentadecanoyl-glycerol-3-phosphate O-acyltransferase (EC 2.3.1.15), encoded by WP_011990634.1 or (JJD26997_RS07440 and JJD26997_RS07575).
- 1-anteisoheptadecanoyl-sn-glycerol 3-phosphate (14-methyl-hexadecanoyl, anteiso-C17) + fa12coa,Anteiso-C17:0 CoA Anteisoheptadecanoyl-CoA => CoA + 1,2-dianteisoheptadecanoyl-sn-glycerol 3-phosphate (14-methyl-hexadecanoyl, anteiso-C17) in the cytosol. anteisoheptadecanoyl-1-acylglycerol-3-phosphate O-acyltransferase (EC 2.3.1.51), encoded by JJD26997_RS06585.
- CTP + H+ + 1,2-dianteisoheptadecanoyl-sn-glycerol 3-phosphate (14-methyl-hexadecanoyl, anteiso-C17) => CDP-1,2-dianteisoheptadecanoylglycerol (14-methyl-hexadecanoyl, anteiso-C17) + Diphosphate in the cytosol. anteisoheptadecanoyl-phosphatidate cytidylyltransferase (EC 2.7.7.41), encoded by WP_011989701.1 or JJD26997_RS01655.
- CDP-1,2-dianteisoheptadecanoylglycerol (14-methyl-hexadecanoyl, anteiso-C17) + Glycerol 3-phosphate => CMP + H+ + Phosphatidylglycerophosphate (14-methyl-hexadecanoyl, anteiso-C17) in the cytosol. anteisoheptadecanoyl-CDPdiacylglycerolsn-glycerol-3-phosphate 3-phosphatidyltransferase (EC 2.7.8.5), encoded by JJD26997_RS03065 or WP_011989926.1.
- H2O + Phosphatidylglycerophosphate (14-methyl-hexadecanoyl, anteiso-C17) => Phosphatidylglycerol (14-methyl-hexadecanoyl, anteiso-C17) + phosphate in the cytosol. anteisoheptadecanoyl-Phosphatidylglycerophosphate phosphohydrolase (EC 3.1.3.27), encoded by WP_011990903.1 or JJD26997_RS09090.
- CDP-1,2-dianteisoheptadecanoylglycerol (14-methyl-hexadecanoyl, anteiso-C17) + L-serine => CMP + H+ + Phosphatidylserine (14-methyl-hexadecanoyl, anteiso-C17) in the cytosol. anteisoheptadecanoyl-CDPdiacylglycerol-serine O-phosphatidyltransferase (EC 2.7.8.8), encoded by JJD26997_RS02820 or WP_011989886.1.
- H+ + Phosphatidylserine (14-methyl-hexadecanoyl, anteiso-C17) => CO2 + Phosphatidylethanolamine (14-methyl-hexadecanoyl, anteiso-C17) in the cytosol. anteisoheptadecanoyl-phosphatidylserine decarboxylase (EC 4.1.1.65), encoded by WP_011989885.1 or JJD26997_RS04630 or WP_011990196.1.
- fa12coa,Anteiso-C17:0 CoA Anteisoheptadecanoyl-CoA + Glycerol 3-phosphate => 1-anteisoheptadecanoyl-sn-glycerol 3-phosphate (14-methyl-hexadecanoyl, anteiso-C17) + CoA in the cytosol. anteisoheptadecanoyl-glycerol-3-phosphate O-acyltransferase (EC 2.3.1.15), encoded by WP_011990634.1 or (JJD26997_RS07575 and JJD26997_RS07440).
- N-Acyl-L-amino acid + H2O <=> R total + H+ + L-2-Amino acid in the cytosol. N-Acyl-L-amino-acid amidohydrolase, encoded by WP_011989947.1.
- ATP + CoA + Pimelate => AMP + Pimeloyl-CoA + Diphosphate in the cytosol. 6-carboxyhexanoate-CoA ligase (EC 6.2.1.14), no gene assigned.
- Choline + NADP+ <=> betaine aldehyde + H+ + NADPH in the cytosol. Choline dehydrogenase (NADP), encoded by JJD26997_RS08815 or WP_011989715.1.
- 1,2-Diacyl-sn-glycerol (didodecanoyl, n-C12:0) + ATP => ADP + H+ + 1,2-didodecanoyl-sn-glycerol 3-phosphate in the cytosol. diacylglycerol kinase (n-C12:0) (EC 2.7.1.107), encoded by WP_011990727.1 or JJD26997_RS07985.
- CTP + H+ + 1,2-didodecanoyl-sn-glycerol 3-phosphate => CDP-1,2-didodecanoylglycerol + Diphosphate in the cytosol. CDP-diacylglycerol synthetase (n-C12:0) (EC 2.7.7.41), encoded by WP_011989701.1 or JJD26997_RS01655.
- CDP-1,2-didodecanoylglycerol + Glycerol 3-phosphate => CMP + H+ + Phosphatidylglycerophosphate (didodecanoyl, n-C12:0) in the cytosol. Phosphatidylglycerol synthase (n-C12:0) (EC 2.7.8.5), encoded by JJD26997_RS03065 or WP_011989926.1.
- H2O + Phosphatidylglycerophosphate (didodecanoyl, n-C12:0) => Phosphatidylglycerol (didodecanoyl, n-C12:0) + phosphate in the cytosol. phosphatidylglycerol phosphate phosphatase (n-C14:0) (EC 3.1.3.27), encoded by WP_011990903.1 or JJD26997_RS09090.
- CDP-1,2-didodecanoylglycerol + L-serine => CMP + H+ + phosphatidylserine (didodecanoyl, n-C12:0) in the cytosol. Phosphatidylserine syntase (n-C12:0) (EC 2.7.8.8), encoded by JJD26997_RS02820 or WP_011989886.1.
- H+ + phosphatidylserine (didodecanoyl, n-C12:0) => CO2 + phosphatidylethanolamine (didodecanoyl, n-C12:0) in the cytosol. Phosphatidylserine decarboxylase (n-C12:0) (EC 4.1.1.65), encoded by WP_011990196.1 or JJD26997_RS04630 or WP_011989885.1.
- 1,2-Diacyl-sn-glycerol (ditetradecanoyl, n-C14:0) + ATP => ADP + H+ + 1,2-ditetradecanoyl-sn-glycerol 3-phosphate in the cytosol. diacylglycerol kinase (n-C14:0) (EC 2.7.1.107), encoded by WP_011990727.1 or JJD26997_RS07985.
- 1,2-Diacyl-sn-glycerol (ditetradec-7-enoyl, n-C14:1) + ATP => ADP + H+ + 1,2-ditetradec-7-enoyl-sn-glycerol 3-phosphate in the cytosol. diacylglycerol kinase (n-C14:1) (EC 2.7.1.107), encoded by WP_011990727.1 or JJD26997_RS07985.
- CTP + H+ + 1,2-ditetradec-7-enoyl-sn-glycerol 3-phosphate => CDP-1,2-ditetradec-7-enoylglycerol + Diphosphate in the cytosol. CDP-diacylglycerol synthetase (n-C14:1) (EC 2.7.7.41), encoded by JJD26997_RS01655 or WP_011989701.1.
- CDP-1,2-ditetradec-7-enoylglycerol + Glycerol 3-phosphate => CMP + H+ + Phosphatidylglycerophosphate (ditetradec-7-enoyl, n-C14:1) in the cytosol. Phosphatidylglycerol synthase (n-C14:1) (EC 2.7.8.5), encoded by WP_011989926.1 or JJD26997_RS03065.
- H2O + Phosphatidylglycerophosphate (ditetradec-7-enoyl, n-C14:1) => Phosphatidylglycerol (ditetradec-7-enoyl, n-C14:1) + phosphate in the cytosol. phosphatidylglycerol phosphate phosphatase (n-C14:1) (EC 3.1.3.27), encoded by JJD26997_RS09090 or WP_011990903.1.
- CDP-1,2-ditetradec-7-enoylglycerol + L-serine => CMP + H+ + phosphatidylserine (ditetradec-7-enoyl, n-C14:1) in the cytosol. Phosphatidylserine syntase (n-C14:1) (EC 2.7.8.8), encoded by WP_011989886.1 or JJD26997_RS02820.
- H+ + phosphatidylserine (ditetradec-7-enoyl, n-C14:1) => CO2 + phosphatidylethanolamine (ditetradec-7-enoyl, n-C14:1) in the cytosol. Phosphatidylserine decarboxylase (n-C14:1) (EC 4.1.1.65), encoded by WP_011990196.1 or WP_011989885.1 or JJD26997_RS04630.
- 1,2-Diacyl-sn-glycerol (dihexadecanoyl, n-C16:0) + ATP => ADP + H+ + 1,2-dihexadecanoyl-sn-glycerol 3-phosphate in the cytosol. diacylglycerol kinase (n-C16:0) (EC 2.7.1.107), encoded by JJD26997_RS07985 or WP_011990727.1.
- 1,2-Diacyl-sn-glycerol (dihexadec-9-enoyl, n-C16:1) + ATP => ADP + H+ + 1,2-dihexadec-9-enoyl-sn-glycerol 3-phosphate in the cytosol. diacylglycerol kinase (n-C16:1) (EC 2.7.1.107), encoded by JJD26997_RS07985 or WP_011990727.1.
- CTP + H+ + 1,2-dihexadec-9-enoyl-sn-glycerol 3-phosphate => CDP-1,2-dihexadec-9-enoylglycerol + Diphosphate in the cytosol. CDP-diacylglycerol synthetase (n-C16:1) (EC 2.7.7.41), encoded by WP_011989701.1 or JJD26997_RS01655.
- CDP-1,2-dihexadec-9-enoylglycerol + Glycerol 3-phosphate => CMP + H+ + Phosphatidylglycerophosphate (dihexadec-9-enoyl, n-C16:1) in the cytosol. Phosphatidylglycerol synthase (n-C16:1) (EC 2.7.8.5), encoded by JJD26997_RS03065 or WP_011989926.1.
- H2O + Phosphatidylglycerophosphate (dihexadec-9-enoyl, n-C16:1) => Phosphatidylglycerol (dihexadec-9-enoyl, n-C16:1) + phosphate in the cytosol. phosphatidylglycerol phosphate phosphatase (n-C16:1) (EC 3.1.3.27), encoded by WP_011990903.1 or JJD26997_RS09090.
- CDP-1,2-dihexadec-9-enoylglycerol + L-serine => CMP + H+ + phosphatidylserine (dihexadec-9-enoyl, n-C16:1) in the cytosol. Phosphatidylserine syntase (n-C16:1) (EC 2.7.8.8), encoded by WP_011989886.1 or JJD26997_RS02820.
- H+ + phosphatidylserine (dihexadec-9-enoyl, n-C16:1) => CO2 + phosphatidylethanolamine (dihexadec-9enoyl, n-C16:1) in the cytosol. Phosphatidylserine decarboxylase (n-C16:1) (EC 4.1.1.65), encoded by WP_011989885.1 or JJD26997_RS04630 or WP_011990196.1.
- 1,2-Diacyl-sn-glycerol (dioctadecanoyl, n-C18:0) + ATP => ADP + H+ + 1,2-dioctadecanoyl-sn-glycerol 3-phosphate in the cytosol. diacylglycerol kinase (n-C18:0) (EC 2.7.1.107), encoded by JJD26997_RS07985 or WP_011990727.1.
- 1,2-Diacyl-sn-glycerol (dioctadec-11-enoyl, n-C18:1) + ATP => ADP + H+ + 1,2-dioctadec-11-enoyl-sn-glycerol 3-phosphate in the cytosol. diacylglycerol kinase (n-C18:1) (EC 2.7.1.107), encoded by WP_011990727.1 or JJD26997_RS07985.
- CTP + H+ + 1,2-dioctadec-11-enoyl-sn-glycerol 3-phosphate => CDP-1,2-dioctadec-11-enoylglycerol + Diphosphate in the cytosol. CDP-diacylglycerol synthetase (n-C18:1) (EC 2.7.7.41), encoded by JJD26997_RS01655 or WP_011989701.1.
- CDP-1,2-dioctadec-11-enoylglycerol + Glycerol 3-phosphate => CMP + H+ + Phosphatidylglycerophosphate (dioctadec-11-enoyl, n-C18:1) in the cytosol. Phosphatidylglycerol synthase (n-C18:1) (EC 2.7.8.5), encoded by WP_011989926.1 or JJD26997_RS03065.
- H2O + Phosphatidylglycerophosphate (dioctadec-11-enoyl, n-C18:1) => Phosphatidylglycerol (dioctadec-11-enoyl, n-C18:1) + phosphate in the cytosol. phosphatidylglycerol phosphate phosphatase (n-C18:1) (EC 3.1.3.27), encoded by WP_011990903.1 or JJD26997_RS09090.
- CDP-1,2-dioctadec-11-enoylglycerol + L-serine => CMP + H+ + phosphatidylserine (dioctadec-11-enoyl, n-C18:1) in the cytosol. Phosphatidylserine syntase (n-C18:1) (EC 2.7.8.8), encoded by JJD26997_RS02820 or WP_011989886.1.
- H+ + phosphatidylserine (dioctadec-11-enoyl, n-C18:1) => CO2 + phosphatidylethanolamine (dioctadec-11-enoyl, n-C18:1) in the cytosol. Phosphatidylserine decarboxylase (n-C18:1) (EC 4.1.1.65), encoded by WP_011990196.1 or JJD26997_RS04630 or WP_011989885.1.
- (2-Aminoethyl)phosphonate + CTP + H+ => CMP-2-aminoethylphosphonate + Diphosphate in the cytosol. Ethanolamine-Phosphate Cytidylyltransferase (EC 2.7.7.14), encoded by JJD26997_RS08040.
- Dodecanoyl-ACP (n-C12:0ACP) + Glycerol 3-phosphate => 1-acyl-sn-glycerol 3-phosphate(2-) + acyl carrier protein in the cytosol. glycerol-3-phosphate acyltransferase (C12:0) (EC 2.3.1.15), encoded by WP_011990634.1 or (JJD26997_RS07440 and JJD26997_RS07575).
- 1-acyl-sn-glycerol 3-phosphate(2-) + Dodecanoyl-ACP (n-C12:0ACP) => acyl carrier protein + 1,2-didodecanoyl-sn-glycerol 3-phosphate in the cytosol. 1-tetradecanoyl-sn-glycerol 3-phosphate O-acyltransferase (n-C12:0) (EC 2.3.1.51), encoded by JJD26997_RS06585.
- Glycerol 3-phosphate + Myristoyl-ACP (n-C14:0ACP) => 1-tetradecanoyl-sn-glycerol 3-phosphate + acyl carrier protein in the cytosol. glycerol-3-phosphate acyltransferase (C14:0) (EC 2.3.1.15), encoded by WP_011990634.1 or (JJD26997_RS07575 and JJD26997_RS07440).
- 1-tetradecanoyl-sn-glycerol 3-phosphate + Myristoyl-ACP (n-C14:0ACP) => acyl carrier protein + 1,2-ditetradecanoyl-sn-glycerol 3-phosphate in the cytosol. 1-tetradecanoyl-sn-glycerol 3-phosphate O-acyltransferase (n-C14:0) (EC 2.3.1.51), encoded by JJD26997_RS06585.
- Glycerol 3-phosphate + cis-tetradec-7-enoyl-[acyl-carrier protein] (n-C14:1) => 1-tetradec-7-enoyl-sn-glycerol 3-phosphate + acyl carrier protein in the cytosol. glycerol-3-phosphate acyltransferase (C14:1) (EC 2.3.1.15), encoded by WP_011990634.1 or (JJD26997_RS07440 and JJD26997_RS07575).
- 1-tetradec-7-enoyl-sn-glycerol 3-phosphate + cis-tetradec-7-enoyl-[acyl-carrier protein] (n-C14:1) => acyl carrier protein + 1,2-ditetradec-7-enoyl-sn-glycerol 3-phosphate in the cytosol. 1-tetradec-7-enoyl-sn-glycerol 3-phosphate O-acyltransferase (n-C14:1) (EC 2.3.1.51), encoded by JJD26997_RS06585.
- Glycerol 3-phosphate + Palmitoyl-ACP (n-C16:0ACP) => 1-hexadecanoyl-sn-glycerol 3-phosphate + acyl carrier protein in the cytosol. glycerol-3-phosphate acyltransferase (C16:0) (EC 2.3.1.15), encoded by WP_011990634.1 or (JJD26997_RS07440 and JJD26997_RS07575).
- 1-hexadecanoyl-sn-glycerol 3-phosphate + Palmitoyl-ACP (n-C16:0ACP) => acyl carrier protein + 1,2-dihexadecanoyl-sn-glycerol 3-phosphate in the cytosol. 1-hexadecanoyl-sn-glycerol 3-phosphate O-acyltransferase (n-C16:0) (EC 2.3.1.51), encoded by JJD26997_RS06585.
- Glycerol 3-phosphate + cis-hexadec-9-enoyl-[acyl-carrier protein] (n-C16:1) => 1-hexadec-9-enoyl-sn-glycerol 3-phosphate + acyl carrier protein in the cytosol. glycerol-3-phosphate acyltransferase (C16:1) (EC 2.3.1.15), encoded by WP_011990634.1 or (JJD26997_RS07440 and JJD26997_RS07575).
- 1-hexadec-9-enoyl-sn-glycerol 3-phosphate + cis-hexadec-9-enoyl-[acyl-carrier protein] (n-C16:1) => acyl carrier protein + 1,2-dihexadec-9-enoyl-sn-glycerol 3-phosphate in the cytosol. 1-hexadec-7-enoyl-sn-glycerol 3-phosphate O-acyltransferase (n-C16:1) (EC 2.3.1.51), encoded by JJD26997_RS06585.
- Glycerol 3-phosphate + Octadecanoyl-ACP (n-C18:0ACP) => 1-octadecanoyl-sn-glycerol 3-phosphate + acyl carrier protein in the cytosol. glycerol-3-phosphate acyltransferase (C18:0) (EC 2.3.1.15), encoded by WP_011990634.1 or (JJD26997_RS07440 and JJD26997_RS07575).
- 1-octadecanoyl-sn-glycerol 3-phosphate + Octadecanoyl-ACP (n-C18:0ACP) => acyl carrier protein + 1,2-dioctadecanoyl-sn-glycerol 3-phosphate in the cytosol. 1-octadecanoyl-sn-glycerol 3-phosphate O-acyltransferase (n-C18:0) (EC 2.3.1.51), encoded by JJD26997_RS06585.
- Glycerol 3-phosphate + cis-octadec-11-enoyl-[acyl-carrier protein] (n-C18:1) => 1-octadec-11-enoyl-sn-glycerol 3-phosphate + acyl carrier protein in the cytosol. glycerol-3-phosphate acyltransferase (C18:1) (EC 2.3.1.15), encoded by WP_011990634.1 or (JJD26997_RS07575 and JJD26997_RS07440).
- 1-octadec-11-enoyl-sn-glycerol 3-phosphate + cis-octadec-11-enoyl-[acyl-carrier protein] (n-C18:1) => acyl carrier protein + 1,2-dioctadec-11-enoyl-sn-glycerol 3-phosphate in the cytosol. 1-octadec-7-enoyl-sn-glycerol 3-phosphate O-acyltransferase (n-C18:1) (EC 2.3.1.51), encoded by JJD26997_RS06585.
- Glycerol 3-phosphate + NAD+ <=> Dihydroxyacetone phosphate + H+ + NADH in the cytosol. Glycerol-3-Phosphate Dehydrogenase (NAD) (EC 1.1.1.94), encoded by JJD26997_RS02460 or JJD26997_RS02460.
- Acyl coenzyme A + Dihydroxyacetone phosphate <=> 1-acylglycerone 3-phosphate(2-) + CoA + H+ in the cytosol. Acyl-CoA:glycerone-phosphate O-acyltransferase, encoded by JJD26997_RS09750 or WP_029588585.1.
- Glycerol 3-phosphate + NADP+ => Dihydroxyacetone phosphate + H+ + NADPH in the cytosol. glycerol-3-phosphate dehydrogenase (NADP) (EC 1.1.1.94), encoded by JJD26997_RS02460 or JJD26997_RS02460.
- cholesterol + Phosphatidylcholine => lysophosphatidylcholine + cholesterol ester in the cytosol. Phosphatidylcholine:Sterol O-Acyltransferase (EC 2.3.1.43), encoded by WP_011990681.1 or JJD26997_RS07715.
- 2-Acyl-Sn-Glycero-3-Phosphocholine <=> lysophosphatidylcholine in the cytosol. Lysolecithin 2,3-acylmutase, encoded by WP_011990633.1 or JJD26997_RS07430 or JJD26997_RS08055.
- 1,2-Dianteisoheptadecanoyl-sn-glycerol + ATP => ADP + H+ + 1,2-dianteisoheptadecanoyl-sn-glycerol 3-phosphate (14-methyl-hexadecanoyl, anteiso-C17) in the cytosol. anteisoheptadecanoyl-Diacylglycerol kinase (EC 2.7.1.107), encoded by JJD26997_RS07985 or WP_011990727.1.
- 1,2-Dianteisopentadecanoyl-sn-glycerol + ATP => ADP + H+ + 1,2-dianteisopentadecanoyl-sn-glycerol 3-phosphate (12-methyl-tetradecanoyl, anteiso-C15) in the cytosol. anteisopentadecanoyl-Diacylglycerol kinase (EC 2.7.1.107), encoded by WP_011990727.1 or JJD26997_RS07985.
- 1,2-Diisoheptadecanoyl-sn-glycerol + ATP => ADP + H+ + 1,2-diisoheptadecanoyl-sn-glycerol 3-phosphate (15-methyl-hexadecanoyl, iso-C17) in the cytosol. isoheptadecanoyl-Diacylglycerol kinase (EC 2.7.1.107), encoded by WP_011990727.1 or JJD26997_RS07985.
- 1,2-Diisohexadecanoyl-sn-glycerol + ATP => ADP + H+ + 1,2-diisohexadecanoyl-sn-glycerol 3-phosphate (14-methyl-pentadecanoyl, iso-C16) in the cytosol. isohexadecanoyl-Diacylglycerol kinase (EC 2.7.1.107), encoded by JJD26997_RS07985 or WP_011990727.1.
- 1,2-Diisopentadecanoyl-sn-glycerol + ATP => ADP + H+ + 1,2-diisopentadecanoyl-sn-glycerol 3-phosphate (13-methyl-tetradecanoyl, iso-C15) in the cytosol. isopentadecanoyl-Diacylglycerol kinase (EC 2.7.1.107), encoded by WP_011990727.1 or JJD26997_RS07985.
- 1,2-Diisotetradecanoyl-sn-glycerol + ATP => ADP + H+ + 1,2-diisotetradecanoyl-sn-glycerol 3-phosphate (12-methyl-tridecanoyl, iso-C14) in the cytosol. isotetradecanoyl-Diacylglycerol kinase (EC 2.7.1.107), encoded by JJD26997_RS07985 or WP_011990727.1.
- N-methylethanolaminium phosphate(1-) + CTP + H+ <=> CDP-N-methylethanolamine + Diphosphate in the cytosol. CTP:N-methylethanolamine-phosphate cytidylyltransferase, encoded by JJD26997_RS09075.
- CTP + O-phosphonatoethanaminium(1-) + H+ => CDP-ethanolamine(1-) + Diphosphate in the cytosol. Phosphoethanolamine Cytidyltransferase (EC 2.7.7.14), encoded by JJD26997_RS08040.
- 1-alkyl 2-acylglycerol + CDP-ethanolamine(1-) + H+ => 1-alkyl 2-acylglycerol 3-phosphoethanolamine + CMP + H2O in the cytosol. Alkyl Acylglycerol Phosphoethanolamine Transferase, encoded by JJD26997_RS07030 or JJD26997_RS00225 or WP_041176670.1 or WP_011990570.1.

Genes: WP_011989512.1, JJD26997_RS00575, JJD26997_RS06585, JJD26997_RS07030, JJD26997_RS00225, WP_041176670.1, WP_011990570.1, WP_011989947.1, JJD26997_RS08815, WP_011989715.1, WP_011990727.1, JJD26997_RS07985, WP_011989701.1, JJD26997_RS01655, JJD26997_RS08040, WP_011990634.1, JJD26997_RS07440, JJD26997_RS07575, JJD26997_RS02460, JJD26997_RS09750, WP_029588585.1, WP_011990681.1, JJD26997_RS07715, WP_011990633.1, JJD26997_RS07430, JJD26997_RS08055, JJD26997_RS09075, WP_011990903.1, JJD26997_RS09090, JJD26997_RS03065, WP_011989926.1, WP_011990196.1, JJD26997_RS04630, WP_011989885.1, JJD26997_RS02820, WP_011989886.1

Subsystem: Glycerophospholipid metabolism